One subsystem of Halopseudomonas (zimmermann-kogadeeva-group/Practical_Metabolic_modelling), a genome-scale metabolic model of an organism or community that the file does not name: 35 reactions and 59 genes.
The model file names no subsystems; reactions are grouped by the subsystem or pathway that their identifiers have in BiGG, VMH, KEGG or MetaCyc, so a group may be only a fragment of its pathway.

- ADP [cytosol] + 4 H+ [periplasm] + Phosphate [cytosol] <-> ATP [cytosol] + H2O [cytosol] + 3 H+ [cytosol]. ATP synthase (four protons for one ATP) (periplasm) (EC 3.6.3.14), encoded by FOUD01000003_1_27 or (FOUD01000003_1_26 and FOUD01000003_1_27 and FOUD01000003_1_28 and FOUD01000003_1_29 and FOUD01000003_1_30 and FOUD01000003_1_31 and FOUD01000003_1_32 and FOUD01000003_1_33 and FOUD01000003_1_34).
- 2 H+ [cytosol] + 0.5 O2 [cytosol] + Ubiquinol-8 [cytosol] -> H2O [cytosol] + 2 H+ [extracellular space] + Ubiquinone-8 [cytosol]. Cytochrome oxidase bd (ubiquinol-8: 2 protons), encoded by FOUD01000007_1_142 or (FOUD01000007_1_142 and FOUD01000027_1_26).
- 2 H+ [cytosol] + 0.5 O2 [cytosol] + Ubiquinol-8 [cytosol] -> H2O [cytosol] + 2 H+ [periplasm] + Ubiquinone-8 [cytosol]. Cytochrome oxidase bd (ubiquinol-8: 2 protons) (periplasm), encoded by (FOUD01000027_1_25 and FOUD01000027_1_26) or (FOUD01000027_1_24 and FOUD01000027_1_25 and FOUD01000027_1_26).
- 4 H+ [cytosol] + 0.5 O2 [cytosol] + Ubiquinol-8 [cytosol] -> H2O [cytosol] + 4 H+ [periplasm] + Ubiquinone-8 [cytosol]. Cytochrome oxidase bo3 (ubiquinol-8: 4 protons) (periplasm), encoded by (FOUD01000007_1_144 and FOUD01000007_1_145) or (FOUD01000007_1_142 and FOUD01000007_1_143 and FOUD01000007_1_144) or (FOUD01000007_1_142 and FOUD01000007_1_143 and FOUD01000007_1_144 and FOUD01000007_1_145).
- Glycerol 3-phosphate + Ubiquinone-8 -> Dihydroxyacetone phosphate + Ubiquinol-8 in the cytosol. Glycerol-3-phosphate dehydrogenase (ubiquinone-8), encoded by FOUD01000020_1_39.
- D-Glucose [periplasm] + H2O [periplasm] + Ubiquinone-8 [cytosol] -> D-Gluconate [periplasm] + H+ [periplasm] + Ubiquinol-8 [cytosol]. Glucose dehydrogenase (ubiquinone-8 as acceptor) (periplasm), encoded by FOUD01000009_1_88.
- Hydrogen [cytosol] + 2 H+ [cytosol] + Ubiquinone-8 [cytosol] -> 2 H+ [periplasm] + Ubiquinol-8 [cytosol]. Hydrogenase (ubiquinone-8: 2 protons) (periplasm), encoded by FOUD01000003_1_151.
- L-Lactate + Ubiquinone-8 -> Pyruvate + Ubiquinol-8 in the cytosol. L-Lactate dehydrogenase (ubiquinone) (EC 1.1.2.3), encoded by FOUD01000009_1_68.
- H+ + NADH + Ubiquinone-8 -> NAD+ + Ubiquinol-8 in the cytosol. NADH dehydrogenase (ubiquinone-8 ), encoded by FOUD01000005_1_46 or FOUD01000011_1_16.
- H+ + NADPH + Ubiquinone-8 -> NADP+ + Ubiquinol-8 in the cytosol. NADPH Quinone Reductase (Ubiquinone-8), encoded by FOUD01000001_1_309.
- NAD+ + NADPH -> NADH + NADP+ in the cytosol. NAD transhydrogenase (EC 1.6.1.1, 1.6.1.2, 1.6.1.3), encoded by FOUD01000007_1_86 or FOUD01000018_1_63 or (FOUD01000007_1_84 and FOUD01000007_1_85 and FOUD01000007_1_86).
- ATP + Phosphate -> ADP + Diphosphate in the cytosol. Polyphosphate kinase, encoded by FOUD01000012_1_88 or FOUD01000022_1_53.
- ATP + Diphosphate -> ADP + Inorganic triphosphate in the cytosol. Polyphosphate kinase, encoded by FOUD01000012_1_88 or FOUD01000022_1_53.
- 2 O2 + Ubiquinol-8 -> 2 H+ + 2 Superoxide anion + Ubiquinone-8 in the cytosol. Quinol monooxygenase (Ubiquinol-8), encoded by FOUD01000009_1_26.
- FADH2 + Ubiquinone-8 -> FAD + Ubiquinol-8 in the cytosol. Succinate dehyrdogenase, encoded by FOUD01000007_1_74 and FOUD01000007_1_75 and FOUD01000007_1_76.
- Ubiquinone-8 + Succinate -> Fumarate + Ubiquinol-8 in the cytosol. Succinate dehydrogenase (irreversible), encoded by FOUD01000031_1_3 and FOUD01000031_1_4 and FOUD01000031_1_5 and FOUD01000031_1_6.
- 2 H+ [periplasm] + NADH [cytosol] + NADP+ [cytosol] -> 2 H+ [cytosol] + NAD+ [cytosol] + NADPH [cytosol]. NAD(P) transhydrogenase (periplasm) (EC 1.6.1.1), encoded by FOUD01000007_1_86 or FOUD01000018_1_63.
- H+ + NADPH + Oxidized thioredoxin -> NADP+ + Reduced thioredoxin in the cytosol. Thioredoxin reductase (NADPH) (EC 1.6.4.5, 1.8.1.9), encoded by FOUD01000001_1_273 or FOUD01000001_1_58 or FOUD01000019_1_47 or FOUD01000022_1_51 or (FOUD01000001_1_58 and FOUD01000005_1_118) or (FOUD01000005_1_118 and FOUD01000022_1_51).
- 2 Ferricytochrome c C42H52FeN8O6S2 [cytosol] + 2 H+ [cytosol] + Ubiquinol-8 [cytosol] -> 2 Ferrocytochrome c C42H53FeN8O6S2 [cytosol] + 2 H+ [periplasm] + Ubiquinone-8 [cytosol]. Ubiquinol   cytochrome c reductase, encoded by FOUD01000005_1_174 and FOUD01000005_1_175 and FOUD01000005_1_176.
- 2 Ferrocytochrome c C42H53FeN8O6S2 [cytosol] + 2 H+ [cytosol] + 0.5 O2 [cytosol] -> 2 Ferricytochrome c C42H52FeN8O6S2 [cytosol] + H2O [cytosol] + 2 H+ [periplasm]. Cytochrome c oxidase aa3  2 protons1 electron    periplasm, encoded by FOUD01000011_1_66 and FOUD01000011_1_67 and FOUD01000011_1_68 and FOUD01000011_1_69.
- 2 Ferrocytochrome c C42H53FeN8O6S2 [cytosol] + H+ [cytosol] + 0.5 O2 [cytosol] -> 2 Ferricytochrome c C42H52FeN8O6S2 [cytosol] + H2O [cytosol] + H+ [periplasm]. Cytochrome c oxidase bb3  05 protons1 electron    periplasm, encoded by (FOUD01000020_1_52 and FOUD01000020_1_54 and FOUD01000020_1_55) or (FOUD01000020_1_52 and FOUD01000020_1_53 and FOUD01000020_1_54 and FOUD01000020_1_55).
- 2 H+ [cytosol] + Menaquinol 8 [cytosol] + 0.5 O2 [cytosol] -> H2O [cytosol] + 2 H+ [periplasm] + Menaquinone 8 [cytosol]. Cytochrome oxidase bd (menaquinol-8: 2 protons) (periplasm), encoded by FOUD01000027_1_25 and FOUD01000027_1_26.
- Glycerol 3-phosphate + Menaquinone 8 -> Dihydroxyacetone phosphate + Menaquinol 8 in the cytosol. Glycerol-3-phosphate dehydrogenase (menaquinone-8), encoded by FOUD01000020_1_39.
- 2 H+ [cytosol] + Menaquinol 8 [cytosol] + Nitrate [cytosol] -> H2O [cytosol] + 2 H+ [extracellular space] + Menaquinone 8 [cytosol] + Nitrite [cytosol]. Nitrate reductase (Menaquinol-8), encoded by FOUD01000021_1_77.
- Hydrogen [cytosol] + 2 H+ [cytosol] + Menaquinone 8 [cytosol] -> 2 H+ [periplasm] + Menaquinol 8 [cytosol]. Hydrogenase (menaquinone8: 2 protons) (periplasm), encoded by FOUD01000003_1_151.
- Menaquinol 8 + 2 O2 -> 2 H+ + Menaquinone 8 + 2 Superoxide anion in the cytosol. Quinol monooxygenase (menaquinol 8), encoded by FOUD01000009_1_26.
- L-Lactate + Menaquinone 8 -> Menaquinol 8 + Pyruvate in the cytosol. L-Lactate dehydrogenase (menaquinone) (EC 1.1.2.3), encoded by FOUD01000009_1_68.
- H+ + Menaquinone 8 + NADH -> Menaquinol 8 + NAD+ in the cytosol. NADH dehydrogenase (menaquinone-8 & 0 protons), encoded by FOUD01000001_1_270 or FOUD01000011_1_16.
- H+ + Menaquinone 8 + NADPH -> Menaquinol 8 + NADP+ in the cytosol. NADPH Quinone Reductase (Menaquinone-8), encoded by FOUD01000001_1_270.
- 5 H+ + 3 NADH + Nitrite -> 2 H2O + 3 NAD+ + Ammonium in the cytosol. Nitrite Reductase (NADH) (EC 1.7.1.15, 1.7.1.4), encoded by FOUD01000017_1_103 or FOUD01000021_1_76 or (FOUD01000024_1_3 and FOUD01000024_1_4).
- 2-Demethylmenaquinol 8 [cytosol] + Dimethyl sulfoxide [periplasm] -> 2-Demethylmenaquinone 8 [cytosol] + Dimethyl sulfide [periplasm] + H2O [periplasm]. Dimethyl sulfoxide reductase (Demethylmenaquinol 8) (periplasm), no gene assigned.
- 2-Demethylmenaquinone 8 [cytosol] + Hydrogen [cytosol] + 2 H+ [cytosol] -> 2-Demethylmenaquinol 8 [cytosol] + 2 H+ [periplasm]. Hydrogenase (Demethylmenaquinone-8: 2 protons) (periplasm) (EC 1.18.99.1), encoded by FOUD01000003_1_151.
- 2-Demethylmenaquinol 8 [cytosol] + Tetrathionate [periplasm] -> 2-Demethylmenaquinone 8 [cytosol] + 2 H+ [periplasm] + 2 Thiosulfate [periplasm]. Tetrathionate Dehydrogenase Demethylmenaquinol 8 periplasm, no gene assigned.
- 2-Demethylmenaquinone 8 + H+ + NADH -> 2-Demethylmenaquinol 8 + NAD+ in the cytosol. NADH dehydrogenase (demethylmenaquinone-8 & 0 protons), encoded by FOUD01000011_1_16.
- 2-Demethylmenaquinol 8 [cytosol] + H+ [periplasm] + Trimethylamine N-oxide [periplasm] -> 2-Demethylmenaquinone 8 [cytosol] + H2O [periplasm] + Trimethylamine [periplasm]. Trimethylamine N-oxide reductase (demethylmenaquinol 8) (periplasm), no gene assigned.

Subsystem: Oxidative Phosphorylation